Methane metabolism in Neisseria sicca
Subsystem of 490.6 (emmamglass/PATHGENN), a genome-scale metabolic model of Neisseria sicca. It holds 7 reactions and 11 genes.
The model file names no subsystems; reactions are grouped by the subsystem or pathway that their identifiers have in BiGG, VMH, KEGG or MetaCyc, so a group may be only a fragment of its pathway.
Gene identifiers with a prefix, such as has:Halsa_2209, appear to be sequence matches in KEGG and can belong to other species.

1. rxn07849, EC 1.2.99.5
   Formylmethanofuran + H2O <-> Methanofuran + Formate  (cytosol)
   Genes: has:Halsa_2209 or mhz:Metho_1571 or mmet:MCMEM_1320

2. S-FORMYLGLUTATHIONE-HYDROLASE-RXN, EC 3.1.2.12
   S-Formylglutathione + H2O <-> Formate + GSH + H+  (cytosol)
   Genes: nsi:A6J88_08105 or nsi:A6J88_11550

3. Formate dehydrogenase (NADP+), EC 1.17.1.10, 1.2.1.43
   NADP + Formate -> NADPH + CO2  (cytosol)
   Genes: geb:GM18_3695

4. 5,10-methylenetetrahydromethanopterin:glycine hydroxymethyltransferase, EC 2.1.2.-, 2.1.2.1
   H4MPT + L-Serine <-> 5,10-Methylenetetrahydromethanopterin + H2O + Glycine  (cytosol)
   Genes: rgl:CS053_14505 or nsi:A6J88_11870

5. Fructose-Bisphosphate Aldolase, Putative, EC 4.1.2.13
   Glycerone-phosphate + Glyceraldehyde3-phosphate <-> D-fructose-1,6-bisphosphate  (cytosol)
   Genes: nsi:A6J88_02355

6. Fructose-1,6-Bisphosphatase, Putative / D-Fructose-1,6-Bisphosphate 1-Phosphohydrolase, Putative / Fbpase, Putative, EC 3.1.3.11
   D-fructose-1,6-bisphosphate + H2O <-> D-fructose-6-phosphate + Phosphate  (cytosol)
   Genes: nsi:A6J88_11165

7. RXN-2962, EC 1.-.-.-, 1.1.1.284
   S-(Hydroxymethyl)glutathione + NAD <-> NADH + H+ + S-Formylglutathione  (cytosol)
   Genes: nsi:A6J88_08110

Genes: nsi:A6J88_11165, nsi:A6J88_08105, nsi:A6J88_11550, has:Halsa_2209, mhz:Metho_1571, mmet:MCMEM_1320, rgl:CS053_14505, nsi:A6J88_11870, nsi:A6J88_02355, geb:GM18_3695, nsi:A6J88_08110